dTDP-L-rhamnose biosynthesis in an organism or community that the file does not name
Subsystem of Mada106 (Talon-Jost/SynCom), a genome-scale metabolic model of an organism or community that the file does not name. It holds 7 reactions and 4 genes.

1. alpha-D-Glucose 1-phosphate 1,6-phosphomutase (rxn00704_c0), EC 5.4.2.2, 2.7.5.1
   Glucose-1-phosphate <-> D-glucose-6-phosphate  (cytosol)
   Genes: gnl_DSMZ_unitig_0_quiver_consensus_2275765_2274350 or gnl_DSMZ_unitig_0_quiver_consensus_2343976_2345406

2. D-Ribose 1,5-phosphomutase (rxn00778_c0), EC 5.4.2.2, 2.7.5.1
   Ribose 1-phosphate <-> ribose-5-phosphate  (cytosol)
   Genes: gnl_DSMZ_unitig_0_quiver_consensus_2275765_2274350 or gnl_DSMZ_unitig_0_quiver_consensus_2343976_2345406

3. dTTP:alpha-D-glucose-1-phosphate thymidylyltransferase (rxn01675_c0), EC 2.7.7.24
   Glucose-1-phosphate + TTP <-> PPi + dTDPglucose  (cytosol)
   Genes: gnl_DSMZ_unitig_0_quiver_consensus_796434_795601

4. dTDPglucose 4,6-hydro-lyase (rxn01997_c0), EC 4.2.1.46
   dTDPglucose -> H2O + dTDP-4-oxo-6-deoxy-D-glucose  (cytosol)
   Genes: gnl_DSMZ_unitig_0_quiver_consensus_797942_798856

5. alpha-D-Hexose 1-phosphate 1,6-phosphomutase (rxn02379_c0), EC 5.4.2.2, 2.7.5.1
   alpha-D-Hexose 1-phosphate <-> alpha-D-Hexose 6-phosphate  (cytosol)
   Genes: gnl_DSMZ_unitig_0_quiver_consensus_2275765_2274350 or gnl_DSMZ_unitig_0_quiver_consensus_2343976_2345406

6. alpha-D-glucose 1,6-phosphomutase (rxn12204_c0), EC 5.4.2.2, 2.7.5.1
   Glucose-1-phosphate <-> beta-D-Glucose 6-phosphate  (cytosol)
   Genes: gnl_DSMZ_unitig_0_quiver_consensus_2275765_2274350 or gnl_DSMZ_unitig_0_quiver_consensus_2343976_2345406

7. D-Ribose 1,5-phosphomutase (rxn15115_c0), EC 5.4.2.2, 2.7.5.1
   Ribose 1-phosphate <-> alpha-D-Ribose 5-phosphate  (cytosol)
   Genes: gnl_DSMZ_unitig_0_quiver_consensus_2275765_2274350 or gnl_DSMZ_unitig_0_quiver_consensus_2343976_2345406